One subsystem of AGORA2 Bacteroides cellulosilyticus CL02T12C19, a genome-scale metabolic model of Bacteroides cellulosilyticus CL02T12C19, version 2.01: 18 reactions and 31 genes.

- Acetate + ATP <=> Acetyl phosphate + ADP in the cytosol. acetate kinase (EC 2.7.2.1), encoded by WP_007217043.1 or HMPREF1062_RS11385.
- Acetyl-CoA + phosphate <=> Acetyl phosphate + CoA in the cytosol. phosphotransacetylase (EC 2.3.1.8), encoded by HMPREF1062_RS11380 or WP_007217042.1.
- (R)-Acetoin <=> (S)-Acetoin in the cytosol. (R)-Acetoin racemase, encoded by rpe [WP_007210126.1] or HMPREF1062_RS23520.
- D-Glyceraldehyde + H+ + NADH <=> Glycerol + NAD+ in the cytosol. alcohol dehydrogenase (glycerol) (EC 1.1.1.1), encoded by HMPREF1062_RS05700 or HMPREF1062_RS07000 or WP_007216277.1.
- butanol + NAD+ <=> Butanal + H+ + NADH in the cytosol. alcohol dehydrogenase (butanol) (EC 1.1.1.-), encoded by unknown gene and (HMPREF1062_RS06935 or HMPREF1062_RS15385).
- 2 Ferricytochrome c + D-lactate => 2 Ferrocytochrome C + 2 H+ + Pyruvate in the cytosol. D-Lactate dehydrogenase irreversible (EC 1.1.2.4, 1.1.2.5), encoded by HMPREF1062_RS06300.
- CO2 + Pyruvate <=> enol-Oxaloacetate + H+ in the cytosol. 2-Hydroxyethylenedicarboxylate carboxy-lyase (pyruvate-forming), encoded by aspD [WP_007214508.1].
- D-lactate + NAD+ <=> H+ + NADH + Pyruvate in the cytosol. D-Lactate Dehydrogenase (EC 1.1.1.28), encoded by HMPREF1062_RS06300 or HMPREF1062_RS06300.
- CoA + Pyruvate => Acetyl-CoA + Formate in the cytosol. pyruvate formate lyase (EC 2.3.1.54), encoded by HMPREF1062_RS05725 or (HMPREF1062_RS05720 or HMPREF1062_RS28895).
- Acetyl-CoA + Carboxybiotin-carboxyl-carrier protein => Holocarboxylase (biotin covalent bound to Lys residue of apoC) + Malonyl-CoA in the cytosol. Acetyl-CoA:carbon-dioxide ligase (ADP-forming) (EC 6.4.1.2), encoded by HMPREF1062_RS06675 and HMPREF1062_RS06675.
- Acetyl-CoA + CO2 + Reduced ferredoxin <=> CoA + Oxidized ferredoxin + H+ + Pyruvate in the cytosol. Pyruvate-flavodoxin oxidoreductase (EC 1.2.7.-) (EC 1.2.7.1), encoded by HMPREF1062_RS13965.
- L-lactate => Acetaldehyde + Formate in the cytosol. S lactate acetaldehyde lyase formate forming, encoded by HMPREF1062_RS09025.
- glycolaldehyde + H+ + NADH <=> 1,2-Ethanediol + NAD+ in the cytosol. Lactaldehyde reductase (glycolaldehyde), encoded by fucO [WP_007214009.1] or HMPREF1062_RS20425 or HMPREF1062_RS15165 or WP_007217597.1.
- D-lactate + Ubiquinone-8 => Pyruvate + Ubiquinol-8 in the cytosol. D-lactate dehydrogenase (EC 1.1.2.4), encoded by HMPREF1062_RS06300.
- L-malate + NADP+ => CO2 + NADPH + Pyruvate in the cytosol. Malic Enzyme (NADP) (EC 1.1.1.40), encoded by HMPREF1062_RS13055.
- Dihydroxyacetone phosphate => methylglyoxal + phosphate in the cytosol. Methylglyoxal Synthase (EC 4.2.3.3), encoded by WP_008775197.1 or HMPREF1062_RS24080 or INE78_RS09950 [WP_007210287.1] or HMPREF1062_RS13635.
- Reduced glutathione + methylglyoxal => (R)-S-lactoylglutathionate(1-) in the cytosol. Lactoylglutathione Lyase (EC 4.4.1.5), encoded by INE78_RS21245 [WP_007216139.1] or HMPREF1062_RS06280.
- CO2 + H2O + Phosphoenolpyruvate => H+ + Oxaloacetate + phosphate in the cytosol. phosphoenolpyruvate carboxylase (EC 4.1.1.31), encoded by HMPREF1062_RS19700.

Genes: aspD, HMPREF1062_RS06675, WP_007217043.1, HMPREF1062_RS11385, rpe, HMPREF1062_RS23520, HMPREF1062_RS05700, HMPREF1062_RS07000, WP_007216277.1, HMPREF1062_RS06935, HMPREF1062_RS15385, HMPREF1062_RS06300, HMPREF1062_RS09025, fucO, HMPREF1062_RS20425, HMPREF1062_RS15165, WP_007217597.1, INE78_RS21245, HMPREF1062_RS06280, HMPREF1062_RS13055, WP_008775197.1, HMPREF1062_RS24080, INE78_RS09950, HMPREF1062_RS13635, HMPREF1062_RS05725, HMPREF1062_RS05720, HMPREF1062_RS28895, HMPREF1062_RS13965, HMPREF1062_RS19700, HMPREF1062_RS11380, WP_007217042.1

Subsystem: Pyruvate metabolism